# Cardiolipin Biosynthesis CL(10:0/11:0/12:0/a-25:0) (SMP0175922, PW177614)

Organism: Homo sapiens
Category: Metabolite Pathway / Metabolic

## Description
Cardiolipin (CL) is an important component of the inner mitochondrial membrane where it constitutes about 20% of the total lipid composition. It is essential for the optimal function of numerous enzymes that are involved in mitochondrial energy metabolism (Wikipedia). Cardiolipin biosynthesis occurs mainly in the mitochondria, but there also exists an alternative synthesis route for CDP-diacylglycerol that takes place in the endoplasmic reticulum. This second route may supplement this pathway. All membrane-localized enzymes are coloured dark green in the image. First, dihydroxyacetone phosphate (or glycerone phosphate) from glycolysis is used by the cytosolic enzyme glycerol-3-phosphate dehydrogenase [NAD(+)] to synthesize sn-glycerol 3-phosphate. Second, the mitochondrial outer membrane enzyme glycerol-3-phosphate acyltransferase esterifies an acyl-group to the sn-1 position of sn-glycerol 3-phosphate to form 1-acyl-sn-glycerol 3-phosphate (lysophosphatidic acid or LPA). Third, the enzyme 1-acyl-sn-glycerol-3-phosphate acyltransferase converts LPA into phosphatidic acid (PA or 1,2-diacyl-sn-glycerol 3-phosphate) by esterifying an acyl-group to the sn-2 position of the glycerol backbone. PA is then transferred to the inner mitochondrial membrane to continue cardiolipin synthesis. Fourth, magnesium-dependent phosphatidate cytidylyltransferase catalyzes the conversion of PA into CDP-diacylglycerol. Fifth, CDP-diacylglycerol--glycerol-3-phosphate 3-phosphatidyltransferase synthesizes phosphatidylglycerophosphate (PGP). Sixth, phosphatidylglycerophosphatase and protein-tyrosine phosphatase dephosphorylates PGP to form phosphatidylglycerol (PG). Last, cardiolipin synthase catalyzes the synthesis of cardiolipin by transferring a phosphatidyl group from a second CDP-diacylglycerol to PG. It requires a divalent metal cation cofactor.

## Proteins
Glycerol-3-phosphate dehydrogenase [NAD(+)], cytoplasmic (GPD1, P21695); 1-Acyl-sn-glycerol-3-phosphate acyltransferase epsilon (AGPAT5, Q9NUQ2); Phosphatidate cytidylyltransferase 2 (CDS2, O95674); CDP-diacylglycerol--glycerol-3-phosphate 3-phosphatidyltransferase, mitochondrial (PGS1, Q32NB8); Phosphatidylglycerophosphatase and protein-tyrosine phosphatase 1 (PTPMT1, Q8WUK0); Cardiolipin synthase (CRLS1, Q9UJA2); Glycerol-3-phosphate acyltransferase

## Genes in the diagram
GPAM

## Metabolites
Coenzyme A; Cytidine monophosphate; Cytidine triphosphate; Decanoyl-CoA; Dihydroxyacetone phosphate; Glycerol 3-phosphate; Hydrogen Ion; LysoPA(10:0/0:0); NAD; NADH; PG(16:0/16:0); Phosphate; Pyrophosphate; Undecanoyl-CoA; Water

## Reactions among these elements
1. Dihydroxyacetone phosphate + NADH => Glycerol 3-phosphate + NAD; catalyst: Glycerol-3-phosphate dehydrogenase [NAD(+)], cytoplasmic (GPD1)
2. Decanoyl-CoA + Glycerol 3-phosphate => Coenzyme A + LysoPA(10:0/0:0); catalyst: Glycerol-3-phosphate acyltransferase (GPAM), glycerol-3-phosphate acyltransferase

## References
PMID 16678169, PMID 21173190, PMID 22409430, PMID 18238778, PMID 24549054, PMID 7772607, PMID 14702039, PMID 17974005